AGORA2 Streptococcus parauberis KCTC 11980BP: Pyrimidine synthesis
Organism: Streptococcus parauberis KCTC 11980BP
22 reactions and 17 genes.

1. Carbamoyl-Phosphate Synthase (Glutamine-Hydrolysing), EC 6.3.5.5
   2 ATP + L-glutamine + H2O + Bicarbonate => 2 ADP + Carbamoyl phosphate + L-glutamate + 2 H+ + phosphate  (cytosol)
   Genes: 1260132.3.1008_4.peg or 1260132.3.1009_1.peg

2. aspartate carbamoyltransferase, EC 2.1.3.2
   L-aspartate + Carbamoyl phosphate => N-Carbamoyl-L-aspartate + H+ + phosphate  (cytosol)
   Genes: 1260132.3.1007_5.peg

3. Dihydroorotase, EC 3.5.2.3
   (S)-dihydroorotate + H2O <=> N-Carbamoyl-L-aspartate + H+  (cytosol)
   Genes: 1260132.3.398_6.peg

4. CTP Synthase (Glutamine), EC 6.3.4.2
   ATP + L-glutamine + H2O + UTP => ADP + CTP + L-glutamate + 2 H+ + phosphate  (cytosol)
   Genes: 1260132.3.2112_19.peg

5. Fumarate dependent DHORD, EC 1.3.98.1
   (S)-dihydroorotate + Fumarate => Orotate + Succinate  (cytosol)
   Genes: 1260132.3.157_9.peg

6. Orotidine-5-phosphate pyrophosphate phosphoribosyltransferase, EC 2.4.2.10
   Orotate + 5-Phospho-alpha-D-ribose 1-diphosphate => Orotidine 5-phosphate + Diphosphate  (cytosol)
   Genes: 1260132.3.390_13.peg

7. Orotidine-5-Phosphate Decarboxylase, EC 4.1.1.23
   H+ + Orotidine 5-phosphate => CO2 + UMP  (cytosol)
   Genes: 1260132.3.389_14.peg

8. Uridine Kinase (ATP:Uridine), EC 2.7.1.213, 2.7.1.48
   ATP + Uridine => ADP + H+ + UMP  (cytosol)
   Genes: RJ29_RS01150 or WP_003104936.1

9. cytidine kinase (dCTP:Cytidine), EC 2.7.1.48
   Cytidine + dCTP => CMP + dCDP + H+  (cytosol)
   Genes: RJ29_RS01150

10. cytidine kinase (dUTP:Cytidine), EC 2.7.1.48
   Cytidine + dUTP => CMP + dUDP + H+  (cytosol)
   Genes: RJ29_RS01150

11. cytidine kinase (dATP:Cytidine), EC 2.7.1.48
   Cytidine + dATP => CMP + dADP + H+  (cytosol)
   Genes: RJ29_RS01150

12. cytidine kinase (dGTP:Cytidine), EC 2.7.1.48
   Cytidine + dGTP => CMP + dGDP + H+  (cytosol)
   Genes: RJ29_RS01150

13. cytidine kinase (dTTP:Cytidine), EC 2.7.1.48
   Cytidine + dTTP => CMP + dTDP + H+  (cytosol)
   Genes: RJ29_RS01150

14. uridine kinase (GTP:Uridine), EC 2.7.1.48
   GTP + Uridine => GDP + H+ + UMP  (cytosol)
   Genes: RJ29_RS01150 or WP_003104936.1

15. uridine kinase (ITP:Uridine), EC 2.7.1.48
   ITP(3-) + Uridine => H+ + IDP(3-) + UMP  (cytosol)
   Genes: RJ29_RS01150 or WP_003104936.1

16. uridine kinase (UTP:Uridine), EC 2.7.1.48
   Uridine + UTP => H+ + UDP + UMP  (cytosol)
   Genes: RJ29_RS01150

17. uridine kinase (dCTP:Uridine), EC 2.7.1.48
   dCTP + Uridine => dCDP + H+ + UMP  (cytosol)
   Genes: RJ29_RS01150

18. uridine kinase (dUTP:Uridine), EC 2.7.1.48
   dUTP + Uridine => dUDP + H+ + UMP  (cytosol)
   Genes: RJ29_RS01150

19. uridine kinase (dATP:Uridine), EC 2.7.1.48
   dATP + Uridine => dADP + H+ + UMP  (cytosol)
   Genes: RJ29_RS01150

20. uridine kinase (dGTP:Uridine), EC 2.7.1.48
   dGTP + Uridine => dGDP + H+ + UMP  (cytosol)
   Genes: RJ29_RS01150

21. uridine kinase (dTTP:Uridine), EC 2.7.1.48
   dTTP + Uridine => dTDP + H+ + UMP  (cytosol)
   Genes: RJ29_RS01150

22. yUMP synthetase, EC 4.2.1.70
   alpha-D-Ribose 5-phosphate + uracil <=> H2O + Pseudouridine 5-phosphate  (cytosol)
   Genes: (RJ29_RS02530 and RJ29_RS10110) or unknown genes and RJ29_RS04930 and (RJ29_RS01025 or RJ29_RS01340) and (WP_003102482.1 or RJ29_RS03140) and unknown gene)

Genes: 1260132.3.1007_5.peg, 1260132.3.1008_4.peg, 1260132.3.1009_1.peg, 1260132.3.2112_19.peg, 1260132.3.157_9.peg, 1260132.3.398_6.peg, 1260132.3.389_14.peg, 1260132.3.390_13.peg, RJ29_RS01150, WP_003104936.1, RJ29_RS02530, RJ29_RS10110, RJ29_RS04930, RJ29_RS01025, RJ29_RS01340, WP_003102482.1, RJ29_RS03140